pyruvate fermentation to (S)-acetoin in Diaphorobacter nitroreducens
Subsystem of Diaphorobacter-nitroreducens (paromita98/RECONSTRUCTION-OF-GENOME-SCALE-METABOLIC-MODEL), a genome-scale metabolic model of Diaphorobacter nitroreducens. It holds 8 reactions and 2 genes.

reaction | equation | compartment | EC | gene rule | PMID
rxn01685_c0: Acetoin:NAD+ oxidoreductase | NAD + ACTN ⇌ H+ + NADH + DTYL | cytosol | 1.1.1.304 | - | -
rxn00003_c0: pyruvate:pyruvate acetaldehydetransferase (decarboxylating) | H+ + 2 Pyruvate → CO2 + ALCTT | cytosol | 2.2.1.6, 4.1.3.18 | NZ_CP016278_1_1603563_1605113 or NZ_CP016278_1_758630_760402 | -
rxn02185_c0: 2-Acetolactate pyruvate-lyase (carboxylating) | ALCTT + TPP ⇌ Pyruvate + 2-Hydroxyethyl-ThPP | cytosol | 2.2.1.6, 4.1.3.18 | NZ_CP016278_1_1603563_1605113 or NZ_CP016278_1_758630_760402 | -
rxn00011_c0: pyruvate:thiamin diphosphate acetaldehydetransferase (decarboxylating) | H+ + Pyruvate + TPP → CO2 + 2-Hydroxyethyl-ThPP | cytosol | 1.2.4.1 | NZ_CP016278_1_1603563_1605113 or NZ_CP016278_1_758630_760402 | -
rxn03194_c0: (S)-2-Aceto-2-hydroxybutanoate pyruvate-lyase (carboxylating) | 2-Hydroxyethyl-ThPP + 2-Oxobutyrate ⇌ TPP + 2-Aceto-2-hydroxybutanoate | cytosol | 2.2.1.6, 4.1.3.18 | NZ_CP016278_1_1603563_1605113 or NZ_CP016278_1_758630_760402 | -
rxn15491_c0: (S)-2-Acetolactate pyruvate-lyase (carboxylating) | TPP + (2S)-2-hydroxy-2-methyl-3-oxobutanoate ⇌ Pyruvate + 2-Hydroxyethyl-ThPP | cytosol | 2.2.1.6, 4.1.3.18 | NZ_CP016278_1_1603563_1605113 or NZ_CP016278_1_758630_760402 | -
rxn08043_c0: pyruvate:2-oxobutanoate acetaldehydetransferase (decarboxylating) | H+ + Pyruvate + 2-Oxobutyrate → CO2 + 2-Aceto-2-hydroxybutanoate | cytosol | 2.2.1.6, 4.1.3.18 | NZ_CP016278_1_1603563_1605113 or NZ_CP016278_1_758630_760402 | -
rxn15021_c0: pyruvate:pyruvate acetaldehydetransferase (decarboxylating) | H+ + 2 Pyruvate → CO2 + (2S)-2-hydroxy-2-methyl-3-oxobutanoate | cytosol | 2.2.1.6, 4.1.3.18 | NZ_CP016278_1_1603563_1605113 or NZ_CP016278_1_758630_760402 | -